A KEGG organism pathway
Organism: Alkalihalobacillus sp. AL-G (Prokaryotes > Bacteria > Bacilli > Alkalihalobacillus)
Projected from a reference pathway through KEGG orthologs, so not all of it need apply to this organism.
Only part of this genome's gene assignments is listed here.

Interactions and regulation (reference wiring, genes placed by orthology):
- MOJ78_01490 [mcp] activates MOJ78_09935 [cheW].
- The complex of fliY + fliM + fliG acts indirectly on the complex of motA + motB.

Genes:
- fliG (MOJ78_09815): flagellar motor switch protein FliG [K02410]
- fliM (MOJ78_09870): flagellar motor switch protein FliM [K02416]
- fliY (MOJ78_09875): flagellar motor switch protein FliN [K02417]
- motA (MOJ78_01510): chemotaxis protein MotA [K02556]
- motB (MOJ78_01505): chemotaxis protein MotB [K02557]
- MOJ78_01490: methyl-accepting chemotaxis protein [K03406]
- MOJ78_09935: chemotaxis protein CheW [K03408]

Name of this pathway: Bacterial chemotaxis - Alkalihalobacillus sp. AL-G
KEGG pathway alkg02030
Class: Cellular Processes > Cell motility

Chemotaxis is the process by which cells sense chemical gradients in their environment and then move towards more favorable conditions. In chemotaxis, events at the receptors control autophosphorylation of the CheA histidine kinase, and the phosphohistidine is the substrate for the response regulator CheY, which catalyzes the transfer of the phosphoryl group to a conserved aspartate. The resulting CheY-P can interact with the switch mechanism in the motor. This interaction causes a change in behavior, such as in direction or speed of rotation of flagella.
